Path2Models BMID000000140780: Fatty acid degradation
Organism: Corynebacterium pseudotuberculosis (strain FRC41)
10 reactions and 7 genes.
The model assigns no subsystems; reactions are grouped by the KEGG pathway of their KEGG reaction, so a group may be only a fragment of its pathway. Arrows are two-way because the pipeline did not curate directions.

reaction | equation | compartment | EC | gene rule | PMID
(S)-3-Hydroxybutanoyl-CoA hydro-lyase | H2O + crotonoyl-CoA(4-) <-> (S)-3-hydroxybutanoyl-CoA(4-) | intracellular | 4.2.1.-, 4.2.1.116, 4.2.1.17, 4.2.1.55 | cpfrc_00612 | -
(S)-Hydroxyhexanoyl-CoA hydro-lyase | H2O + trans-hex-2-enoyl-CoA <-> (S)-3-hydroxyhexanoyl-CoA | intracellular | 4.2.1.-, 4.2.1.17, 4.2.1.74 | cpfrc_00612 | -
(S)-Hydroxyoctanoyl-CoA hydro-lyase | H2O + trans-oct-2-enoyl-CoA <-> (S)-3-hydroxyoctanoyl-CoA | intracellular | 4.2.1.17, 4.2.1.74 | cpfrc_00612 | -
(S)-Hydroxydecanoyl-CoA hydro-lyase | H2O + trans-dec-2-enoyl-CoA <-> (S)-3-hydroxydecanoyl-CoA | intracellular | 4.2.1.17, 4.2.1.74 | cpfrc_00612 | -
(S)-3-Hydroxydodecanoyl-CoA hydro-lyase | H2O + trans-dodec-2-enoyl-CoA(4-) <-> (S)-3-hydroxylauroyl-CoA | intracellular | 4.2.1.17, 4.2.1.74 | cpfrc_00612 | -
(S)-3-Hydroxytetradecanoyl-CoA hydro-lyase | H2O + trans-tetradec-2-enoyl-CoA <-> (S)-3-hydroxytetradecanoyl-CoA | intracellular | 4.2.1.17, 4.2.1.74 | cpfrc_00612 | -
(S)-3-Hydroxyhexadecanoyl-CoA hydro-lyase | H2O + (E)-hexadec-2-enoyl-CoA <-> (S)-3-hydroxypalmitoyl-CoA | intracellular | 4.2.1.17, 4.2.1.74 | cpfrc_00612 | -
Palmitate:CoA ligase (AMP-forming) | diphosphate(3-) + AMP + palmitoyl-CoA <-> palmitate + CoA + ATP | intracellular | 6.2.1.12, 6.2.1.3 | cpfrc_00255 or cpfrc_01539 or MetaCyc_GH5Y_2013_MONOMER | -
primary_alcohol:NAD+ oxidoreductase | H(+) + NADH(2-) + aldehyde <-> NAD(+) + a primary alcohol | intracellular | 1.1.1.1, 1.1.1.71 | cpfrc_01892 or MetaCyc_GH5Y_1949_MONOMER | -
Aldehyde:NAD+ oxidoreductase | H2O + aldehyde + NAD(+) <-> 2 H(+) + NADH(2-) + fatty acid anion | intracellular | 1.2.1.3, 1.2.1.5 | MetaCyc_GH5Y_1950_MONOMER | -